Galactose metabolism in Thermosphaera aggregans (strain DSM 11486 / M11TL)
Subsystem of Path2Models BMID000000140314, a genome-scale metabolic model of Thermosphaera aggregans (strain DSM 11486 / M11TL). It holds 13 reactions and 6 genes.
The model assigns no subsystems; reactions are grouped by the KEGG pathway of their KEGG reaction, so a group may be only a fragment of its pathway. Arrows are two-way because the pipeline did not curate directions.

reaction | equation | compartment | EC | gene rule | PMID
MNXR34277_i: alpha-D-Glucose 1-phosphate 1,6-phosphomutase | alpha-D-glucose 6-phosphate(2-) <-> alpha-D-glucose 1-phosphate(2-) | intracellular | 5.4.2.10, 5.4.2.2, 5.4.2.5, 5.4.2.6, 5.4.2.8 | glmM or MetaCyc_GHBI_391_MONOMER or MetaCyc_GHBI_468_MONOMER | -
MNXR14890_i: ATP:alpha-D-glucose 6-phosphotransferase | H(+) + alpha-D-glucose 6-phosphate(2-) + ADP <-> ATP + alpha-D-glucose | intracellular | 2.7.1.1, 2.7.1.2 | TAGG_RS02445 | -
MNXR14892_i: alpha-D-Glucose 6-phosphate phosphohydrolase | H2O + alpha-D-glucose 6-phosphate(2-) <-> phosphate + alpha-D-glucose | intracellular | 3.1.3.9 | TAGG_RS02445 | -
MNXR32322_i: Raffinose galactohydrolase | H2O + raffinose <-> sucrose + D-galactopyranose | intracellular | 3.2.1.22 | TAGG_RS05995 | -
MNXR35877_i: R03634 | raffinose + D-galactopyranose <-> stachyose + H2O | intracellular | 3.2.1.22 | TAGG_RS05995 | -
MNXR59878_i: R05549 | melibiose + D-galactopyranose <-> manninotriose + H2O | intracellular | 3.2.1.22 | TAGG_RS05995 | -
MNXR31560_i: Galactosylglycerol galactohydrolase | H2O + 3-beta-D-galactosyl-sn-glycerol <-> alditol + D-galactopyranose | intracellular | 3.2.1.22 | TAGG_RS05995 | -
MNXR31168_i: Epimelibiose galactohydrolase | H2O + Epimelibiose <-> D-mannopyranose + D-galactopyranose | intracellular | 3.2.1.22 | TAGG_RS05995 | -
MNXR55703_i: Melibiitol galactohydrolase | H2O + 1-O-β-D-glucopyranosyl-D-mannitol <-> D-glucitol + D-galactopyranose | intracellular | 3.2.1.22 | TAGG_RS05995 | -
MNXR31508_i: 3-O-alpha-D-Galactosyl-1D-myo-inositol galactohydrolase | H2O + alpha-D-galactosyl-(1->3)-1D-myo-inositol <-> myo-inositol + D-galactopyranose | intracellular | 3.2.1.22 | TAGG_RS05995 | -
MNXR31035_i: melibiose galactohydrolase | melibiose + H2O <-> D-glucopyranose + D-galactopyranose | intracellular | 3.2.1.20, 3.2.1.22 | TAGG_RS05995 | -
MNXR55998_i: UDP-glucose 4-epimerase | UDP-D-glucose(2-) <-> UDP-alpha-D-galactose | intracellular | 5.1.3.2 | TAGG_RS06095 | -
MNXR55999_i: UDP-D-galactopyranose furanomutase | UDP-alpha-D-galactose <-> UDP-alpha-D-galactofuranose | intracellular | 5.4.99.9 | - | -

Genes: glmM, MetaCyc_GHBI_391_MONOMER, MetaCyc_GHBI_468_MONOMER, TAGG_RS02445, TAGG_RS05995, TAGG_RS06095